One subsystem of SRR9206218.asm1 (Gibbons-Lab/2021_microbiome_course_data), a genome-scale metabolic model of an organism or community that the file does not name: 3 reactions and 4 genes.
The model file names no subsystems; reactions are grouped by the subsystem or pathway that their identifiers have in BiGG, VMH, KEGG or MetaCyc, so a group may be only a fragment of its pathway.

reaction | equation | compartment | EC | gene rule | PMID
Phosphoribosylamine---glycine ligase | ATP + Glycine + 5-Phospho-beta-D-ribosylamine <=> ADP + N1-(5-Phospho-D-ribosyl)glycinamide + H+ + Phosphate | cytosol | 6.3.4.13 | k141_1153_45 | -
Phosphoribosylformylglycinamidine cyclo-ligase | ATP + 2-(Formamido)-N1-(5-phospho-D-ribosyl)acetamidine => ADP + 5-amino-1-(5-phospho-D-ribosyl)imidazole + Phosphate + H+ | cytosol | 6.3.3.1 | k141_1153_48 | -
Phosphoribosylaminoimidazole carboxylase  ATP dependent | 5-amino-1-(5-phospho-D-ribosyl)imidazole + ATP + CO2 + H2O => 5-amino-1-(5-phospho-D-ribosyl)imidazole-4-carboxylate + ADP + 2 H+ + Phosphate | cytosol | - | k141_1153_53 and k141_1153_54 | -

Genes: k141_1153_53, k141_1153_54, k141_1153_45, k141_1153_48

Subsystem: Purine metabolism (De novo)